Alcanivorax-pacificus (paromita98/RECONSTRUCTION-OF-GENOME-SCALE-METABOLIC-MODEL): 4-methylphenyl adenosylcobamide biosynthesis from adenosylcobinamide-GDP
Organism: Isoalcanivorax pacificus
4 reactions.

- H2O + alpha-Ribazole 5'-phosphate → Phosphate + alpha-Ribazole in the cytosol. alpha-ribazole 5-phosphate phosphatase (EC 3.1.3.73), no gene assigned.
- alpha-Ribazole + Adenosylcobinamide-GDP ⇌ H+ + GMP + Calomide in the cytosol. Adenosylcobalamin 5'-phosphate synthase (EC 2.7.8.26), no gene assigned.
- Adenosylcobinamide-GDP + N1-(5-Phospho-alpha-D-ribosyl)-5-hydroxybenzimidazole → H+ + GMP + Coalpha-[alpha-(5-hydroxybenzimidazolyl)]-Cobeta-adenosylcobamide 5'-phosphate in the cytosol. adenosylcobinamide-GDP ribazoletransferase (EC 2.7.8.26), no gene assigned.
- H2O + Coalpha-[alpha-(5-hydroxybenzimidazolyl)]-Cobeta-adenosylcobamide 5'-phosphate → Phosphate + Coalpha-[alpha-(5-hydroxybenzimidazolyl)]-Cobeta-adenosylcobamide in the cytosol. adenosylcobalamin/?-ribazole phosphatase (EC 3.1.3.73), no gene assigned.